One subsystem of blankName (saracardoso/Metabolic_Models), a genome-scale metabolic model of Homo sapiens: 242 reactions (part 2 of 2).

- 2 H2O + Lysyl-Cysteinyl-Histidine → cysteine + histidine + lysine in the cytosol. Metabolism (Formation/Degradation) of LysCysHis, no gene assigned. Closed in the default model.
- 2 H2O + Lysyl-Glutaminyl-Phenylalanine → glutamine + lysine + phenylalanine in the cytosol. Metabolism (Formation/Degradation) of LysGlnPhe, no gene assigned. Closed in the default model.
- 2 H2O + Lysyl-Glutamyl-Glutamate → 2 glutamate + lysine in the cytosol. Metabolism (Formation/Degradation) of LysGluGlu, no gene assigned. Closed in the default model.
- 2 H2O + Lysyl-Lysyl-Lysine → 3 lysine in the cytosol. Metabolism (Formation/Degradation) of LysLysLys, no gene assigned. Closed in the default model.
- 2 H2O + Lysyl-Phenylalanyl-Isoleucine → isoleucine + lysine + phenylalanine in the cytosol. Metabolism (Formation/Degradation) of LysPheIle, no gene assigned. Closed in the default model.
- 2 H2O + Lysyl-Tryptophanyl-Arginine → arginine + lysine + tryptophan in the cytosol. Metabolism (Formation/Degradation) of LysTrpArg, no gene assigned. Closed in the default model.
- 2 H2O + Lysyl-Tyrosyl-Isoleucine → isoleucine + lysine + tyrosine in the cytosol. Metabolism (Formation/Degradation) of LystyrIle, no gene assigned. Closed in the default model.
- 2 H2O + Lysyl-Valyl-Phenylalanine → lysine + phenylalanine + valine in the cytosol. Metabolism (Formation/Degradation) of LysValPhe, no gene assigned. Closed in the default model.
- 2 H2O + Lysyl-Valyl-Tryptophan → lysine + tryptophan + valine in the cytosol. Metabolism (Formation/Degradation) of LysValTrp, no gene assigned. Closed in the default model.
- 2 H2O + Methionyl-Arginyl-Leucine → arginine + leucine + methionine in the cytosol. Metabolism (Formation/Degradation) of MetArgLeu, no gene assigned. Closed in the default model.
- 2 H2O + Methionyl-Asparaginyl-Tyrosine → asparagine + methionine + tyrosine in the cytosol. Metabolism (Formation/Degradation) of MetAsntyr, no gene assigned. Closed in the default model.
- 2 H2O + Methionyl-Glutaminyl-Tyrosine → glutamine + methionine + tyrosine in the cytosol. Metabolism (Formation/Degradation) of MetGlntyr, no gene assigned. Closed in the default model.
- 2 H2O + Methionyl-Glycyl-Arginine → arginine + glycine + methionine in the cytosol. Metabolism (Formation/Degradation) of MetGlyArg, no gene assigned. Closed in the default model.
- 2 H2O + Methionyl-Histidyl-Lysine → histidine + lysine + methionine in the cytosol. Metabolism (Formation/Degradation) of MetHisLys, no gene assigned. Closed in the default model.
- 2 H2O + Methionyl-Methionyl-Isoleucine → isoleucine + 2 methionine in the cytosol. Metabolism (Formation/Degradation) of MetMetIle, no gene assigned. Closed in the default model.
- 2 H2O + Methionyl-Phenylalanyl-Arginine → arginine + methionine + phenylalanine in the cytosol. Metabolism (Formation/Degradation) of MetPheArg, no gene assigned. Closed in the default model.
- 2 H2O + Methionyl-Tryptophanyl-Phenylalanine → methionine + phenylalanine + tryptophan in the cytosol. Metabolism (Formation/Degradation) of MetTrpPhe, no gene assigned. Closed in the default model.
- 2 H2O + Phenylalanyl-Asparaginyl-Methionine → asparagine + methionine + phenylalanine in the cytosol. Metabolism (Formation/Degradation) of PheAsnMet, no gene assigned. Closed in the default model.
- H2O + Phenylalanyl-Aspartate → aspartate + phenylalanine in the cytosol. Metabolism (Formation/Degradation) of PheAsp, no gene assigned. Closed in the default model.
- 2 H2O + Phenylalanyl-Glutaminyl-Phenylalanine → glutamine + 2 phenylalanine in the cytosol. Metabolism (Formation/Degradation) of PheGlnPhe, no gene assigned. Closed in the default model.
- H2O + Phenylalanyl-Leucine → leucine + phenylalanine in the cytosol. Metabolism (Formation/Degradation) of PheLeu, no gene assigned. Closed in the default model.
- 2 H2O + Phenylalanyl-Leucyl-Aspartate → aspartate + leucine + phenylalanine in the cytosol. Metabolism (Formation/Degradation) of PheLeuAsp, no gene assigned. Closed in the default model.
- 2 H2O + Phenylalanyl-Leucyl-Histidine → histidine + leucine + phenylalanine in the cytosol. Metabolism (Formation/Degradation) of PheLeuHis, no gene assigned. Closed in the default model.
- 2 H2O + Phenylalanyl-Lysyl-Alanine → alanine + lysine + phenylalanine in the cytosol. Metabolism (Formation/Degradation) of PheLysAla, no gene assigned. Closed in the default model.
- 2 H2O + Phenylalanyl-Lysyl-Proline → lysine + phenylalanine + proline in the cytosol. Metabolism (Formation/Degradation) of PheLysPro, no gene assigned. Closed in the default model.
- H2O + Phenylalanyl-Phenylalanine → 2 phenylalanine in the cytosol. Metabolism (Formation/Degradation) of PhePhe, no gene assigned. Closed in the default model.
- 2 H2O + Phenylalanyl-Phenylalaninyl-Asparagine → asparagine + 2 phenylalanine in the cytosol. Metabolism (Formation/Degradation) of PhePheAsn, no gene assigned. Closed in the default model.
- 2 H2O + Phenylalanyl-Phenylalaninyl-Threonine → 2 phenylalanine + threonine in the cytosol. Metabolism (Formation/Degradation) of PhePheThr, no gene assigned. Closed in the default model.
- 2 H2O + Phenylalanyl-Prolyl-Arginine → arginine + phenylalanine + proline in the cytosol. Metabolism (Formation/Degradation) of PheProArg, no gene assigned. Closed in the default model.
- 2 H2O + Phenylalanyl-Seryl-Tryptophan → phenylalanine + serine + tryptophan in the cytosol. Metabolism (Formation/Degradation) of PheSerTrp, no gene assigned. Closed in the default model.
- 2 H2O + Phenylalanyl-Threonyl-Lysine → lysine + phenylalanine + threonine in the cytosol. Metabolism (Formation/Degradation) of PheThrLys, no gene assigned. Closed in the default model.
- 2 H2O + Phenylalanyl-Tryptophanyl-Leucine → leucine + phenylalanine + tryptophan in the cytosol. Metabolism (Formation/Degradation) of PheTrpLeu, no gene assigned. Closed in the default model.
- H2O + Phenylalanyl-Tyrosine → phenylalanine + tyrosine in the cytosol. Metabolism (Formation/Degradation) of Phetyr, no gene assigned. Closed in the default model.
- 2 H2O + Phenylalanyl-Tyrosinyl-Glutamine → glutamine + phenylalanine + tyrosine in the cytosol. Metabolism (Formation/Degradation) of PhetyrGln, no gene assigned. Closed in the default model.
- 2 H2O + Phenylalanyl-Tyrosinyl-Lysine → lysine + phenylalanine + tyrosine in the cytosol. Metabolism (Formation/Degradation) of PhetyrLys, no gene assigned. Closed in the default model.
- 2 H2O + Prolyl-Arginyl-Aspartate → arginine + aspartate + proline in the cytosol. Metabolism (Formation/Degradation) of ProArgAsp, no gene assigned. Closed in the default model.
- 2 H2O + Prolyl-Arginyl-Cysteine → arginine + cysteine + proline in the cytosol. Metabolism (Formation/Degradation) of ProArgCys, no gene assigned. Closed in the default model.
- 2 H2O + Prolyl-Asparaginyl-Cysteine → asparagine + cysteine + proline in the cytosol. Metabolism (Formation/Degradation) of ProAsnCys, no gene assigned. Closed in the default model.
- H2O + Prolyl-Cysteine → cysteine + proline in the cytosol. Metabolism (Formation/Degradation) of ProCys, no gene assigned. Closed in the default model.
- 2 H2O + Prolyl-Glutaminyl-Proline → glutamine + 2 proline in the cytosol. Metabolism (Formation/Degradation) of ProGlnPro, no gene assigned. Closed in the default model.
- 2 H2O + Prolyl-Glutamatsyl-Lysine → glutamate + lysine + proline in the cytosol. Metabolism (Formation/Degradation) of ProGluLys, no gene assigned. Closed in the default model.
- H2O + Prolyl-Histidine → histidine + proline in the cytosol. Metabolism (Formation/Degradation) of ProHis, no gene assigned. Closed in the default model.
- 2 H2O + Prolyl-Histidyl-Tyrosine → H+ + histidine + proline + tyrosine in the cytosol. Metabolism (Formation/Degradation) of ProHistyr, no gene assigned. Closed in the default model.
- 2 H2O + Prolyl-Leucyl-Arginine → arginine + leucine + proline in the cytosol. Metabolism (Formation/Degradation) of ProLeuArg, no gene assigned. Closed in the default model.
- 2 H2O + Prolyl-Lysyl-Proline → lysine + 2 proline in the cytosol. Metabolism (Formation/Degradation) of ProLysPro, no gene assigned. Closed in the default model.
- H2O + Prolyl-Phenylalanine → phenylalanine + proline in the cytosol. Metabolism (Formation/Degradation) of ProPhe, no gene assigned. Closed in the default model.
- 2 H2O + Prolyl-Prolyl-Arginine → arginine + 2 proline in the cytosol. Metabolism (Formation/Degradation) of ProProArg, no gene assigned. Closed in the default model.
- 2 H2O + Prolyl-Prolyl-Proline → 3 proline in the cytosol. Metabolism (Formation/Degradation) of ProProPro, no gene assigned. Closed in the default model.
- 2 H2O + Prolyl-Tryptophanyl-Lysine → lysine + proline + tryptophan in the cytosol. Metabolism (Formation/Degradation) of ProTrpLys, no gene assigned. Closed in the default model.
- 2 H2O + Prolyl-Tryptophanyl-Threonine → proline + threonine + tryptophan in the cytosol. Metabolism (Formation/Degradation) of ProTrpThr, no gene assigned. Closed in the default model.
- 2 H2O + Prolyl-Valyl-Glutamine → glutamine + proline + valine in the cytosol. Metabolism (Formation/Degradation) of ProValGln, no gene assigned. Closed in the default model.
- 2 H2O + Seryl-Arginyl-Alanine → alanine + arginine + serine in the cytosol. Metabolism (Formation/Degradation) of SerArgAla, no gene assigned. Closed in the default model.
- 2 H2O + Seryl-Arginyl-Tryptophan → arginine + serine + tryptophan in the cytosol. Metabolism (Formation/Degradation) of SerArgTrp, no gene assigned. Closed in the default model.
- 2 H2O + Seryl-Cysteinyl-Arginine → arginine + cysteine + serine in the cytosol. Metabolism (Formation/Degradation) of SerCysArg, no gene assigned. Closed in the default model.
- 2 H2O + Seryl-Glycyl-Glutamate → glutamate + glycine + serine in the cytosol. Metabolism (Formation/Degradation) of SerGlyGlu, no gene assigned. Closed in the default model.
- 2 H2O + Seryl-Lysyl-Histidine → histidine + lysine + serine in the cytosol. Metabolism (Formation/Degradation) of SerLysHis, no gene assigned. Closed in the default model.
- 2 H2O + Seryl-Phenylalanyl-Lysine → lysine + phenylalanine + serine in the cytosol. Metabolism (Formation/Degradation) of SerPheLys, no gene assigned. Closed in the default model.
- 2 H2O + Seryl-Tryptophanyl-Histidine → histidine + serine + tryptophan in the cytosol. Metabolism (Formation/Degradation) of SerTrpHis, no gene assigned. Closed in the default model.
- 2 H2O + Threonyl-Arginyl-Tyrosine → arginine + threonine + tyrosine in the cytosol. Metabolism (Formation/Degradation) of ThrArgtyr, no gene assigned. Closed in the default model.
- 2 H2O + Threonyl-Asparaginyl-Tyrosine → asparagine + threonine + tyrosine in the cytosol. Metabolism (Formation/Degradation) of ThrAsntyr, no gene assigned. Closed in the default model.
- 2 H2O + Threonyl-Glutaminyl-Glutamate → glutamate + glutamine + threonine in the cytosol. Metabolism (Formation/Degradation) of ThrGlnGlu, no gene assigned. Closed in the default model.
- 2 H2O + Threonyl-Glutaminyl-Tyrosine → glutamine + threonine + tyrosine in the cytosol. Metabolism (Formation/Degradation) of ThrGlntyr, no gene assigned. Closed in the default model.
- 2 H2O + Threonyl-Histidinyl-Histidine → 2 histidine + threonine in the cytosol. Metabolism (Formation/Degradation) of ThrHisHis, no gene assigned. Closed in the default model.
- 2 H2O + Threonyl-Isoleucyl-Arginine → arginine + isoleucine + threonine in the cytosol. Metabolism (Formation/Degradation) of ThrIleArg, no gene assigned. Closed in the default model.
- 2 H2O + Threonyl-Methionyl-Arginine → arginine + methionine + threonine in the cytosol. Metabolism (Formation/Degradation) of ThrMetArg, no gene assigned. Closed in the default model.
- 2 H2O + Threonyl-Phenylalanyl-Arginine → arginine + phenylalanine + threonine in the cytosol. Metabolism (Formation/Degradation) of ThrPheArg, no gene assigned. Closed in the default model.
- 2 H2O + Threonyl-Seryl-Arginine → arginine + serine + threonine in the cytosol. Metabolism (Formation/Degradation) of ThrSerArg, no gene assigned. Closed in the default model.
- 2 H2O + Threonyl-Threonyl-Arginine → arginine + 2 threonine in the cytosol. Metabolism (Formation/Degradation) of ThrThrArg, no gene assigned. Closed in the default model.
- 2 H2O + Threonyl-Tyrosyl-Methionine → methionine + threonine + tyrosine in the cytosol. Metabolism (Formation/Degradation) of ThrtyrMet, no gene assigned. Closed in the default model.
- 2 H2O + Tryptophanyl-Alanyl-Proline → alanine + proline + tryptophan in the cytosol. Metabolism (Formation/Degradation) of TrpAlaPro, no gene assigned. Closed in the default model.
- 2 H2O + Tryptophanyl-Arginyl-Alanine → alanine + arginine + tryptophan in the cytosol. Metabolism (Formation/Degradation) of TrpArgAla, no gene assigned. Closed in the default model.
- 2 H2O + Tryptophanyl-Aspartyl-Aspartate → 2 aspartate + tryptophan in the cytosol. Metabolism (Formation/Degradation) of TrpAspAsp, no gene assigned. Closed in the default model.
- 2 H2O + Tryptophanyl-Glutaminyl-Glutamine → 2 glutamine + tryptophan in the cytosol. Metabolism (Formation/Degradation) of TrpGlnGln, no gene assigned. Closed in the default model.
- 2 H2O + Tryptophanyl-Glutamyl-Glycine → glutamate + glycine + tryptophan in the cytosol. Metabolism (Formation/Degradation) of TrpGluGly, no gene assigned. Closed in the default model.
- 2 H2O + Tryptophanyl-Glutamyl-Leucine → glutamate + leucine + tryptophan in the cytosol. Metabolism (Formation/Degradation) of TrpGluLeu, no gene assigned. Closed in the default model.
- 2 H2O + Tryptophanyl-Glutamyl-Proline → glutamate + proline + tryptophan in the cytosol. Metabolism (Formation/Degradation) of TrpGluPro, no gene assigned. Closed in the default model.
- 2 H2O + Tryptophanyl-Glutamyl-Tyrosine → glutamate + tryptophan + tyrosine in the cytosol. Metabolism (Formation/Degradation) of TrpGlutyr, no gene assigned. Closed in the default model.
- 2 H2O + Tryptophanyl-Glycyl-Valine → glycine + tryptophan + valine in the cytosol. Metabolism (Formation/Degradation) of TrpGlyVal, no gene assigned. Closed in the default model.
- 2 H2O + Tryptophanyl-Histidyl-Methionine → histidine + methionine + tryptophan in the cytosol. Metabolism (Formation/Degradation) of TrpHisMet, no gene assigned. Closed in the default model.
- 2 H2O + Tryptophanyl-Isoleucyl-Lysine → isoleucine + lysine + tryptophan in the cytosol. Metabolism (Formation/Degradation) of TrpIleLys, no gene assigned. Closed in the default model.
- 2 H2O + Tryptophanyl-Isoleucyl-Tryptophan → isoleucine + 2 tryptophan in the cytosol. Metabolism (Formation/Degradation) of TrpIleTrp, no gene assigned. Closed in the default model.
- 2 H2O + Tryptophanyl-Leucyl-Valine → leucine + tryptophan + valine in the cytosol. Metabolism (Formation/Degradation) of TrpLeuVal, no gene assigned. Closed in the default model.
- H2O + Tryptophanyl-Lysine → lysine + tryptophan in the cytosol. Metabolism (Formation/Degradation) of TrpLys, no gene assigned. Closed in the default model.
- 2 H2O + Tryptophanyl-Methionyl-Arginine → arginine + methionine + tryptophan in the cytosol. Metabolism (Formation/Degradation) of TrpMetArg, no gene assigned. Closed in the default model.
- 2 H2O + Tryptophanyl-Methionyl-Valine → methionine + tryptophan + valine in the cytosol. Metabolism (Formation/Degradation) of TrpMetVal, no gene assigned. Closed in the default model.
- H2O + Tryptophanyl-Phenylalanine → phenylalanine + tryptophan in the cytosol. Metabolism (Formation/Degradation) of TrpPhe, no gene assigned. Closed in the default model.
- 2 H2O + Tryptophanyl-Prolyl-Leucine → leucine + proline + tryptophan in the cytosol. Metabolism (Formation/Degradation) of TrpProLeu, no gene assigned. Closed in the default model.
- 2 H2O + Tryptophanyl-Prolyl-Valine → proline + tryptophan + valine in the cytosol. Metabolism (Formation/Degradation) of TrpProVal, no gene assigned. Closed in the default model.
- 2 H2O + Tryptophanyl-Seryl-Tyrosine → serine + tryptophan + tyrosine in the cytosol. Metabolism (Formation/Degradation) of TrpSertyr, no gene assigned. Closed in the default model.
- 2 H2O + Tryptophanyl-Threonyl-Glutamate → glutamate + threonine + tryptophan in the cytosol. Metabolism (Formation/Degradation) of TrpThrGlu, no gene assigned. Closed in the default model.
- 2 H2O + Tryptophanyl-Threonyl-Isoleucine → isoleucine + threonine + tryptophan in the cytosol. Metabolism (Formation/Degradation) of TrpThrIle, no gene assigned. Closed in the default model.
- 2 H2O + Tryptophanyl-Threonyl-Tyrosine → threonine + tryptophan + tyrosine in the cytosol. Metabolism (Formation/Degradation) of TrpThrtyr, no gene assigned. Closed in the default model.
- 2 H2O + Tryptophanyl-Tyrosyl-Glutamine → glutamine + tryptophan + tyrosine in the cytosol. Metabolism (Formation/Degradation) of TrptyrGln, no gene assigned. Closed in the default model.
- 2 H2O + Tryptophanyl-Tyrosyl-Tyrosine → tryptophan + 2 tyrosine in the cytosol. Metabolism (Formation/Degradation) of Trptyrtyr, no gene assigned. Closed in the default model.
- 2 H2O + Tryptophanyl-Valyl-Aspartate → aspartate + tryptophan + valine in the cytosol. Metabolism (Formation/Degradation) of TrpValAsp, no gene assigned. Closed in the default model.
- H2O + Tyrosyl-Alanine → alanine + tyrosine in the cytosol. Metabolism (Formation/Degradation) of TyrAla, no gene assigned. Closed in the default model.
- 2 H2O + Tyrosyl-Alaninyl-Phenylalanine → alanine + phenylalanine + tyrosine in the cytosol. Metabolism (Formation/Degradation) of TyrAlaPhe, no gene assigned. Closed in the default model.
- 2 H2O + Tyrosyl-Arginyl-Glutamate → arginine + glutamate + tyrosine in the cytosol. Metabolism (Formation/Degradation) of TyrArgGlu, no gene assigned. Closed in the default model.
- 2 H2O + Tyrosyl-Arginyl-Serine → arginine + serine + tyrosine in the cytosol. Metabolism (Formation/Degradation) of TyrArgSer, no gene assigned. Closed in the default model.
- 2 H2O + Tyrosyl-Aspartyl-Arginine → arginine + aspartate + tyrosine in the cytosol. Metabolism (Formation/Degradation) of TyrAspArg, no gene assigned. Closed in the default model.
- 2 H2O + Tyrosyl-Cysteinyl-Glycine → cysteine + glycine + tyrosine in the cytosol. Metabolism (Formation/Degradation) of TyrCysGly, no gene assigned. Closed in the default model.
- 2 H2O + Tyrosyl-Cysteinyl-Threonine → cysteine + threonine + tyrosine in the cytosol. Metabolism (Formation/Degradation) of TyrCysThr, no gene assigned. Closed in the default model.
- H2O + Tyrosyl-Glutamate → glutamate + tyrosine in the cytosol. Metabolism (Formation/Degradation) of TyrGlu, no gene assigned. Closed in the default model.
- 2 H2O + Tyrosyl-Leucyl-Arginine → arginine + leucine + tyrosine in the cytosol. Metabolism (Formation/Degradation) of TyrLeuArg, no gene assigned. Closed in the default model.
- 2 H2O + Tyrosyl-Phenylalanyl-Tyrosine → phenylalanine + 2 tyrosine in the cytosol. Metabolism (Formation/Degradation) of TyrPhetyr, no gene assigned. Closed in the default model.
- H2O + Tyrosyl-Threonine → threonine + tyrosine in the cytosol. Metabolism (Formation/Degradation) of TyrThr, no gene assigned. Closed in the default model.
- 2 H2O + Tyrosyl-Tryptophanyl-Phenylalanine → phenylalanine + tryptophan + tyrosine in the cytosol. Metabolism (Formation/Degradation) of TyrTrpPhe, no gene assigned. Closed in the default model.
- H2O + Tyrosyl-Tyrosine → 2 tyrosine in the cytosol. Metabolism (Formation/Degradation) of Tyrtyr, no gene assigned. Closed in the default model.
- 2 H2O + Tyrosyl-Valyl-Methionine → methionine + tyrosine + valine in the cytosol. Metabolism (Formation/Degradation) of TyrValMet, no gene assigned. Closed in the default model.
- 2 H2O + Valyl-Arginyl-Glycine → arginine + glycine + valine in the cytosol. Metabolism (Formation/Degradation) of ValArgGly, no gene assigned. Closed in the default model.
- 2 H2O + Valyl-Histidyl-Asparagine → asparagine + histidine + valine in the cytosol. Metabolism (Formation/Degradation) of ValHisAsn, no gene assigned. Closed in the default model.
- 2 H2O + Valyl-Leucyl-Phenylalanine → leucine + phenylalanine + valine in the cytosol. Metabolism (Formation/Degradation) of ValLeuPhe, no gene assigned. Closed in the default model.
- 2 H2O + Valyl-Lysyl-Tyrosine → lysine + tyrosine + valine in the cytosol. Metabolism (Formation/Degradation) of ValLystyr, no gene assigned. Closed in the default model.
- 2 H2O + Valyl-Phenylalanyl-Arginine → arginine + phenylalanine + valine in the cytosol. Metabolism (Formation/Degradation) of ValPheArg, no gene assigned. Closed in the default model.
- 2 H2O + Valyl-Prolyl-Tryptophan → proline + tryptophan + valine in the cytosol. Metabolism (Formation/Degradation) of ValProTrp, no gene assigned. Closed in the default model.
- 2 H2O + Valyl-Seryl-Arginine → arginine + serine + valine in the cytosol. Metabolism (Formation/Degradation) of ValSerArg, no gene assigned. Closed in the default model.
- 2 H2O + Valyl-Tryptophanyl-Phenylalanine → phenylalanine + tryptophan + valine in the cytosol. Metabolism (Formation/Degradation) of ValTrpPhe, no gene assigned. Closed in the default model.
- 2 H2O + Valyl-Tryptophanyl-Valine → tryptophan + 2 valine in the cytosol. Metabolism (Formation/Degradation) of ValTrpVal, no gene assigned. Closed in the default model.
- H2O + Valyl-Valine → 2 valine in the cytosol. Metabolism (Formation/Degradation) of ValVal, no gene assigned. Closed in the default model.
- 2 H2O + Tryptophanyl-Glycyl-Aspartate → aspartate + glycine + tryptophan in the cytosol. Metabolism (Formation/Degradation) of TrpGlyAsp, no gene assigned. Closed in the default model.

Subsystem: Peptide metabolism